Fatty acid synthesis in Streptococcus pneumoniae SV35
Subsystem of AGORA2 Streptococcus pneumoniae SV35, a genome-scale metabolic model of Streptococcus pneumoniae SV35, version 2.01. It holds 92 reactions and 3 genes.

reaction | equation | compartment | EC | gene rule | PMID
3OAS10M11: 10-methyl-undecanoyl-ACPmalonyl-[acyl-carrier-protein] C-acyltransferase (decarboxylating) | 10-methyl-undecanoyl-ACP + H+ + Malonyl-[acyl-carrier protein] => 12-methyl-3-oxo-tridecanoyl-ACP + acyl carrier protein + CO2 | cytosol | 2.3.1.41 | CGSSPSV35_RS06520 and CGSSPSV35_RS06495 | -
3OAR12M13: 12-methyl-3-oxo-tridecanoyl-ACPNADP+ oxidoreductase | 12-methyl-3-oxo-tridecanoyl-ACP + H+ + NADPH <=> 12-methyl-3-hydroxy-tridecanoyl-ACP + NADP+ | cytosol | 1.1.1.100 | CGSSPSV35_RS06515 | -
3OAS12M13: 12-methyl-tridecanoyl-ACPmalonyl-[acyl-carrier-protein] C-acyltransferase (decarboxylating) | 12-methyl-tridecanoyl-ACP + H+ + Malonyl-[acyl-carrier protein] => 14-methyl-3-oxo-pentadecanoyl-ACP + acyl carrier protein + CO2 | cytosol | 2.3.1.41 | CGSSPSV35_RS06495 and CGSSPSV35_RS06520 | -
3OAR14M15: 14-methyl-3-oxo-pentadecanoyl-ACPNADP+ oxidoreductase | 14-methyl-3-oxo-pentadecanoyl-ACP + H+ + NADPH <=> 14-methyl-3-hydroxy-pentadecanoyl-ACP + NADP+ | cytosol | 1.1.1.100 | CGSSPSV35_RS06515 | -
3OAS2M3: 2-methylpropionyl-ACPmalonyl-[acyl-carrier-protein] C-acyltransferase (decarboxylating) | 2-methylpropionyl-ACP,isobutyryl-ACP + H+ + Malonyl-[acyl-carrier protein] => 4-methyl-3-oxo-pentanoyl-ACP + acyl carrier protein + CO2 | cytosol | 2.3.1.41 | CGSSPSV35_RS06520 and CGSSPSV35_RS06495 | -
3OAR4M5: 4-methyl-3-oxo-pentanoyl-ACPNADP+ oxidoreductase | 4-methyl-3-oxo-pentanoyl-ACP + H+ + NADPH <=> 4-methyl-3-hydroxy-pentanoyl-ACP + NADP+ | cytosol | 1.1.1.100 | CGSSPSV35_RS06515 | -
3OAS3M4: 3-methylbutanoyl-ACPmalonyl-[acyl-carrier-protein] C-acyltransferase (decarboxylating) | 3-methylbutanoyl-ACP,isovaleryl-ACP + H+ + Malonyl-[acyl-carrier protein] => 5-methyl-3-oxo-hexanoyl-ACP + acyl carrier protein + CO2 | cytosol | 2.3.1.41 | CGSSPSV35_RS06495 and CGSSPSV35_RS06520 | -
3OAR5M6: 5-methyl-3-oxo-hexanoyl-ACPNADP+ oxidoreductase | 5-methyl-3-oxo-hexanoyl-ACP + H+ + NADPH <=> 5-methyl-3-hydroxy-hexanoyl-ACP + NADP+ | cytosol | 1.1.1.100 | CGSSPSV35_RS06515 | -
3HAD5M6: 5-methyl-3-hydroxy-hexanoyl-ACP hydro-lyase | 5-methyl-3-hydroxy-hexanoyl-ACP => 5-methyl-trans-hex-2-enoyl-ACP + H2O | cytosol | 4.2.1.59 | - | -
EAR5M6: 5mthex2eACP[c][e]:nad[c]P+ oxidoreductase (A-specific) | 5-methyl-trans-hex-2-enoyl-ACP + H+ + NADPH => 5-methyl-hexanoyl-ACP + NADP+ | cytosol | 1.3.1.10 | - | -
3OAS5M6: 5-methyl-hexanoyl-ACPmalonyl-[acyl-carrier-protein] C-acyltransferase (decarboxylating) | 5-methyl-hexanoyl-ACP + H+ + Malonyl-[acyl-carrier protein] => 7-methyl-3-oxo-octanoyl-ACP + acyl carrier protein + CO2 | cytosol | 2.3.1.41 | CGSSPSV35_RS06520 and CGSSPSV35_RS06495 | -
3OAR7M8: 7-methyl-3-oxo-octanoyl-ACPNADP+ oxidoreductase | 7-methyl-3-oxo-octanoyl-ACP + H+ + NADPH <=> 7-methyl-3-hydroxy-octanoyl-ACP + NADP+ | cytosol | 1.1.1.100 | CGSSPSV35_RS06515 | -
3HAD7M8: 7-methyl-3-hydroxy-octanoyl-ACP hydro-lyase | 7-methyl-3-hydroxy-octanoyl-ACP => 7-methyl-trans-oct-2-enoyl-ACP + H2O | cytosol | 4.2.1.59 | - | -
EAR7M8: 7mtoct2eACP[c][e]:nad[c]P+ oxidoreductase (A-specific) | 7-methyl-trans-oct-2-enoyl-ACP + H+ + NADPH => 7-methyl-octanoyl-ACP + NADP+ | cytosol | 1.3.1.10 | - | -
3OAS7M8: 7-methyl-octanoyl-ACPmalonyl-[acyl-carrier-protein] C-acyltransferase (decarboxylating) | 7-methyl-octanoyl-ACP + H+ + Malonyl-[acyl-carrier protein] => 9-methyl-3-oxo-decanoyl-ACP + acyl carrier protein + CO2 | cytosol | 2.3.1.41 | CGSSPSV35_RS06495 and CGSSPSV35_RS06520 | -
3OAR9M10: 9-methyl-3-oxo-decanoyl-ACPNADP+ oxidoreductase | 9-methyl-3-oxo-decanoyl-ACP + H+ + NADPH <=> 9-methyl-3-hydroxy-decanoyl-ACP + NADP+ | cytosol | 1.1.1.100 | CGSSPSV35_RS06515 | -
3HAD9M10: 9-methyl-3-hydroxy-decanoyl-ACP hydro-lyase | 9-methyl-3-hydroxy-decanoyl-ACP => 9-methyl-trans-dec-2-enoyl-ACP + H2O | cytosol | 4.2.1.59 | - | -
EAR9M10x: 9-methyl-trans-dec-2-enoyl-ACPNAD+ oxidoreductase (A-specific) | 9-methyl-trans-dec-2-enoyl-ACP + H+ + NADH => 9-methyl-decanoyl-ACP + NAD+ | cytosol | 1.3.1.9 | - | -
3OAS9M10: 9-methyl-decanoyl-ACPmalonyl-[acyl-carrier-protein] C-acyltransferase (decarboxylating) | 9-methyl-decanoyl-ACP + H+ + Malonyl-[acyl-carrier protein] => 11-methyl-3-oxo-dodecanoyl-ACP + acyl carrier protein + CO2 | cytosol | 2.3.1.41 | CGSSPSV35_RS06520 and CGSSPSV35_RS06495 | -
3OAR11M12: 11-methyl-3-oxo-dodecanoyl-ACPNADP+ oxidoreductase | 11-methyl-3-oxo-dodecanoyl-ACP + H+ + NADPH <=> 11-methyl-3-hydroxy-dodecanoyl-ACP + NADP+ | cytosol | 1.1.1.100 | CGSSPSV35_RS06515 | -
3HAD11M12: 11-methyl-3-hydroxy-dodecanoyl-ACP hydro-lyase | 11-methyl-3-hydroxy-dodecanoyl-ACP => 11-methyl-trans-dodec-2-enoyl-ACP + H2O | cytosol | 4.2.1.59 | - | -
EAR11M12x: 11-methyl-trans-dodec-2-enoyl-ACPNAD+ oxidoreductase (A-specific) | 11-methyl-trans-dodec-2-enoyl-ACP + H+ + NADH => 11-methyl-dodecanoyl-ACP + NAD+ | cytosol | 1.3.1.9 | - | -
3OAS11M12: 11-methyl-dodecanoyl-ACPmalonyl-[acyl-carrier-protein] C-acyltransferase (decarboxylating) | 11-methyl-dodecanoyl-ACP + H+ + Malonyl-[acyl-carrier protein] => 13-methyl-3-oxo-tetra-decanoyl-ACP + acyl carrier protein + CO2 | cytosol | 2.3.1.41 | CGSSPSV35_RS06520 and CGSSPSV35_RS06495 | -
3OAR13M14: 13-methyl-3-oxo-tetra-decanoyl-ACPNADP+ oxidoreductase | 13-methyl-3-oxo-tetra-decanoyl-ACP + H+ + NADPH <=> 13-methyl-3-hydroxy-tetra-decanoyl-ACP + NADP+ | cytosol | 1.1.1.100 | CGSSPSV35_RS06515 | -
3HAD13M14: 13-methyl-3-hydroxy-tetra-decanoyl-ACP hydro-lyase | 13-methyl-3-hydroxy-tetra-decanoyl-ACP => 13-methyl-trans-tetra-dec-2-enoyl-ACP + H2O | cytosol | 4.2.1.59 | - | -
EAR13M14x: 13-methyl-trans-tetra-dec-2-enoyl-ACPNAD+ oxidoreductase (A-specific) | 13-methyl-trans-tetra-dec-2-enoyl-ACP + H+ + NADH => 13-methyl-tetra-decanoyl-ACP + NAD+ | cytosol | 1.3.1.9 | - | -
3OAS13M14: 13-methyl-tetra-decanoyl-ACPmalonyl-[acyl-carrier-protein] C-acyltransferase (decarboxylating) | 13-methyl-tetra-decanoyl-ACP + H+ + Malonyl-[acyl-carrier protein] => 15-methyl-3-oxo-hexa-decanoyl-ACP + acyl carrier protein + CO2 | cytosol | 2.3.1.41 | CGSSPSV35_RS06495 and CGSSPSV35_RS06520 | -
3OAR15M16: 15-methyl-3-oxo-hexa-decanoyl-ACPNADP+ oxidoreductase | 15-methyl-3-oxo-hexa-decanoyl-ACP + H+ + NADPH <=> 15-methyl-3-hydroxy-hexa-decanoyl-ACP + NADP+ | cytosol | 1.1.1.100 | CGSSPSV35_RS06515 | -
3HAD15M16: 15-methyl-3-hydroxy-hexa-decanoyl-ACP hydro-lyase | 15-methyl-3-hydroxy-hexa-decanoyl-ACP => 15-methyl-trans-hexa-dec-2-enoyl-ACP + H2O | cytosol | 4.2.1.59 | - | -
EAR15M16: 15mtpalm2eACP[c][e]:nad[c]P+ oxidoreductase (A-specific) | 15-methyl-trans-hexa-dec-2-enoyl-ACP + H+ + NADPH => 15-methyl-hexa-decanoyl-ACP + NADP+ | cytosol | 1.3.1.10 | - | -
3OAS4M3O6: 4-methyl-3-oxo-hexanoyl-ACPmalonyl-[acyl-carrier-protein] C-acyltransferase (decarboxylating) | 2-methylbutanoyl-ACP,2-methylbutyryl-ACP + H+ + Malonyl-[acyl-carrier protein] => 4-methyl-3-oxo-hexanoyl-ACP + acyl carrier protein + CO2 | cytosol | 2.3.1.41 | CGSSPSV35_RS06495 and CGSSPSV35_RS06520 | -
3OAR4M6: 4-methyl-3-oxo-hexanoyl-ACPNADP+ oxidoreductase | 4-methyl-3-oxo-hexanoyl-ACP + H+ + NADPH <=> 4-methyl-3-hydroxy-hexanoyl-ACP + NADP+ | cytosol | 1.1.1.100 | CGSSPSV35_RS06515 | -
3HAD4M6: 4-methyl-3-hydroxy-hexanoyl-ACP hydro-lyase | 4-methyl-3-hydroxy-hexanoyl-ACP => 4-methyl-trans-hex-2-enoyl-ACP + H2O | cytosol | 4.2.1.59 | - | -
EAR4M6: 4mthex2eACP[c][e]:nad[c]P+ oxidoreductase (A-specific) | 4-methyl-trans-hex-2-enoyl-ACP + H+ + NADPH => 4-methyl-hexanoyl-ACP + NADP+ | cytosol | 1.3.1.10 | - | -
3OAS4M6: 4-methyl-hexanoyl-ACPmalonyl-[acyl-carrier-protein] C-acyltransferase (decarboxylating) | 4-methyl-hexanoyl-ACP + H+ + Malonyl-[acyl-carrier protein] => 6-methyl-3-oxo-octanoyl-ACP + acyl carrier protein + CO2 | cytosol | 2.3.1.41 | CGSSPSV35_RS06495 and CGSSPSV35_RS06520 | -
3OAR6M8: 6-methyl-3-oxo-octanoyl-ACPNADP+ oxidoreductase | 6-methyl-3-oxo-octanoyl-ACP + H+ + NADPH <=> 6-methyl-3-hydroxy-octanoyl-ACP + NADP+ | cytosol | 1.1.1.100 | CGSSPSV35_RS06515 | -
3HAD6M8: 6-methyl-3-hydroxy-octanoyl-ACP hydro-lyase | 6-methyl-3-hydroxy-octanoyl-ACP => 6-methyl-trans-oct-2-enoyl-ACP + H2O | cytosol | 4.2.1.59 | - | -
EAR6M8x: 6-methyl-trans-oct-2-enoyl-ACPNAD+ oxidoreductase (A-specific) | 6-methyl-trans-oct-2-enoyl-ACP + H+ + NADH => 6-methyl-octanoyl-ACP + NAD+ | cytosol | 1.3.1.9 | - | -
3OAS6M8: 6-methyl-octanoyl-ACPmalonyl-[acyl-carrier-protein] C-acyltransferase (decarboxylating) | 6-methyl-octanoyl-ACP + H+ + Malonyl-[acyl-carrier protein] => 8-methyl-3-oxo-decanoyl-ACP + acyl carrier protein + CO2 | cytosol | 2.3.1.41 | CGSSPSV35_RS06495 and CGSSPSV35_RS06520 | -
3OAR8M10: 8-methyl-3-oxo-decanoyl-ACPNADP+ oxidoreductase | 8-methyl-3-oxo-decanoyl-ACP + H+ + NADPH <=> 8-methyl-3-hydroxy-decanoyl-ACP + NADP+ | cytosol | 1.1.1.100 | CGSSPSV35_RS06515 | -
3HAD8M10: 8-methyl-3-hydroxy-decanoyl-ACP hydro-lyase | 8-methyl-3-hydroxy-decanoyl-ACP => 8-methyl-trans-dec-2-enoyl-ACP + H2O | cytosol | 4.2.1.59 | - | -
EAR8M10x: 8-methyl-trans-dec-2-enoyl-ACPNAD+ oxidoreductase (A-specific) | 8-methyl-trans-dec-2-enoyl-ACP + H+ + NADH => 8-methyl-decanoyl-ACP + NAD+ | cytosol | 1.3.1.9 | - | -
3OAS8M10: 8-methyl-decanoyl-ACPmalonyl-[acyl-carrier-protein] C-acyltransferase (decarboxylating) | 8-methyl-decanoyl-ACP + H+ + Malonyl-[acyl-carrier protein] => 10-methyl-3-oxo-dodecanoyl-ACP + acyl carrier protein + CO2 | cytosol | 2.3.1.41 | CGSSPSV35_RS06520 and CGSSPSV35_RS06495 | -
3OAR10M12: 10-methyl-3-oxo-dodecanoyl-ACPNADP+ oxidoreductase | 10-methyl-3-oxo-dodecanoyl-ACP + H+ + NADPH <=> 10-methyl-3-hydroxy-dodecanoyl-ACP + NADP+ | cytosol | 1.1.1.100 | CGSSPSV35_RS06515 | -
3HAD10M12: 10-methyl-3-hydroxy-dodecanoyl-ACP hydro-lyase | 10-methyl-3-hydroxy-dodecanoyl-ACP => 10-methyl-trans-dodec-2-enoyl-ACP + H2O | cytosol | 4.2.1.59 | - | -
EAR10M12: 10mtddec2eACP[c][e]:nad[c]P+ oxidoreductase (A-specific) | 10-methyl-trans-dodec-2-enoyl-ACP + H+ + NADPH => 10-methyl-dodecanoyl-ACP + NADP+ | cytosol | 1.3.1.10 | - | -
3OAS10M12: 10-methyl-dodecanoyl-ACPmalonyl-[acyl-carrier-protein] C-acyltransferase (decarboxylating) | 10-methyl-dodecanoyl-ACP + H+ + Malonyl-[acyl-carrier protein] => 12-methyl-3-oxo-tetra-decanoyl-ACP + acyl carrier protein + CO2 | cytosol | 2.3.1.41 | CGSSPSV35_RS06520 and CGSSPSV35_RS06495 | -
3OAR12M14: 12-methyl-3-oxo-tetra-decanoyl-ACPNADP+ oxidoreductase | 12-methyl-3-oxo-tetra-decanoyl-ACP + H+ + NADPH <=> 12-methyl-3-hydroxy-tetra-decanoyl-ACP + NADP+ | cytosol | 1.1.1.100 | CGSSPSV35_RS06515 | -
3HAD12M14: 12-methyl-3-hydroxy-tetra-decanoyl-ACP hydro-lyase | 12-methyl-3-hydroxy-tetra-decanoyl-ACP => 12-methyl-trans-tetra-dec-2-enoyl-ACP + H2O | cytosol | 4.2.1.59 | - | -
EAR12M14x: 12-methyl-trans-tetra-dec-2-enoyl-ACPNAD+ oxidoreductase (A-specific) | 12-methyl-trans-tetra-dec-2-enoyl-ACP + H+ + NADH => 12-methyl-tetra-decanoyl-ACP + NAD+ | cytosol | 1.3.1.9 | - | -
3OAS12M14: 12-methyl-tetra-decanoyl-ACPmalonyl-[acyl-carrier-protein] C-acyltransferase (decarboxylating) | 12-methyl-tetra-decanoyl-ACP + H+ + Malonyl-[acyl-carrier protein] => 14-methyl-3-oxo-hexa-decanoyl-ACP + acyl carrier protein + CO2 | cytosol | 2.3.1.41 | CGSSPSV35_RS06520 and CGSSPSV35_RS06495 | -
3OAR14M16: 14-methyl-3-oxo-hexa-decanoyl-ACPNADP+ oxidoreductase | 14-methyl-3-oxo-hexa-decanoyl-ACP + H+ + NADPH <=> 14-methyl-3-hydroxy-hexa-decanoyl-ACP + NADP+ | cytosol | 1.1.1.100 | CGSSPSV35_RS06515 | -
3HAD14M16: 14-methyl-3-hydroxy-hexa-decanoyl-ACP hydro-lyase | 14-methyl-3-hydroxy-hexa-decanoyl-ACP => 14-methyl-trans-hexa-dec-2-enoyl-ACP + H2O | cytosol | 4.2.1.59 | - | -
EAR14M16: 14mtpalm2eACP[c][e]:nad[c]P+ oxidoreductase (A-specific) | 14-methyl-trans-hexa-dec-2-enoyl-ACP + H+ + NADPH => 14-methyl-hexa-decanoyl-ACP + NADP+ | cytosol | 1.3.1.10 | - | -
3OAS4M5: 4-methyl-pentanoyl-ACPmalonyl-[acyl-carrier-protein] C-acyltransferase (decarboxylating) | 4-methyl-pentanoyl-ACP + H+ + Malonyl-[acyl-carrier protein] => 6-methyl-3-oxo-heptanoyl-ACP + acyl carrier protein + CO2 | cytosol | 2.3.1.41 | CGSSPSV35_RS06520 and CGSSPSV35_RS06495 | -
3OAR6M7: 6-methyl-3-oxo-heptanoyl-ACPNADP+ oxidoreductase | 6-methyl-3-oxo-heptanoyl-ACP + H+ + NADPH <=> 6-methyl-3-hydroxy-heptanoyl-ACP + NADP+ | cytosol | 1.1.1.100 | CGSSPSV35_RS06515 | -
3OAS6M7: 6-methyl-heptanoyl-ACPmalonyl-[acyl-carrier-protein] C-acyltransferase (decarboxylating) | 6-methyl-heptanoyl-ACP + H+ + Malonyl-[acyl-carrier protein] => 8-methyl-3-oxo-nonanoyl-ACP + acyl carrier protein + CO2 | cytosol | 2.3.1.41 | CGSSPSV35_RS06495 and CGSSPSV35_RS06520 | -
3OAR8M9: 8-methyl-3-oxo-nonanoyl-ACPNADP+ oxidoreductase | 8-methyl-3-oxo-nonanoyl-ACP + H+ + NADPH <=> 8-methyl-3-hydroxy-nonanoyl-ACP + NADP+ | cytosol | 1.1.1.100 | CGSSPSV35_RS06515 | -
3OAS8M9: 8-methyl-nonanoyl-ACPmalonyl-[acyl-carrier-protein] C-acyltransferase (decarboxylating) | 8-methyl-nonanoyl-ACP + H+ + Malonyl-[acyl-carrier protein] => 10-methyl-3-oxo-undecanoyl-ACP + acyl carrier protein + CO2 | cytosol | 2.3.1.41 | CGSSPSV35_RS06520 and CGSSPSV35_RS06495 | -
3OAR10M11: 10-methyl-3-oxo-undecanoyl-ACPNADP+ oxidoreductase | 10-methyl-3-oxo-undecanoyl-ACP + H+ + NADPH <=> 10-methyl-3-hydroxy-undecanoyl-ACP + NADP+ | cytosol | 1.1.1.100 | CGSSPSV35_RS06515 | -
KAS14: beta-ketoacyl-ACP synthase | Acetyl-ACP + H+ + Malonyl-[acyl-carrier protein] => acyl carrier protein + Acetoacetyl-ACP + CO2 | cytosol | 2.3.1.41 | CGSSPSV35_RS06495 and CGSSPSV35_RS06520 | -
3OAR40: 3-oxoacyl-[acyl-carrier-protein] reductase (n-C4:0) | Acetoacetyl-ACP + H+ + NADPH <=> (3R)-3-Hydroxyacyl-[acyl-carrier protein] + NADP+ | cytosol | 1.1.1.100 | CGSSPSV35_RS06515 | -
3HAD40: 3-hydroxyacyl-[acyl-carrier-protein] dehydratase (n-C4:0) | (3R)-3-Hydroxyacyl-[acyl-carrier protein] => But-2-enoyl-[acyl-carrier protein] + H2O | cytosol | 4.2.1.59 | - | -
EAR40x: enoyl-[acyl-carrier-protein] reductase (NADH) (n-C4:0) | But-2-enoyl-[acyl-carrier protein] + H+ + NADH => Butyryl-ACP (n-C4:0ACP) + NAD+ | cytosol | 1.3.1.9 | - | -
3OAS60: 3-oxoacyl-[acyl-carrier-protein] synthase (n-C6:0) | Butyryl-ACP (n-C4:0ACP) + H+ + Malonyl-[acyl-carrier protein] => 3-Oxohexanoyl-[acyl-carrier protein] + acyl carrier protein + CO2 | cytosol | 2.3.1.41 | CGSSPSV35_RS06495 and CGSSPSV35_RS06520 | -
3OAR60: 3-oxoacyl-[acyl-carrier-protein] reductase (n-C6:0) | 3-Oxohexanoyl-[acyl-carrier protein] + H+ + NADPH <=> (R)-3-Hydroxyhexanoyl-[acyl-carrier protein] + NADP+ | cytosol | 1.1.1.100 | CGSSPSV35_RS06515 | -
3HAD60: 3-hydroxyacyl-[acyl-carrier-protein] dehydratase (n-C6:0) | (R)-3-Hydroxyhexanoyl-[acyl-carrier protein] => H2O + trans-Hex-2-enoyl-[acyl-carrier protein] | cytosol | 4.2.1.59 | - | -
EAR60x: enoyl-[acyl-carrier-protein] reductase (NADH) (n-C6:0) | H+ + NADH + trans-Hex-2-enoyl-[acyl-carrier protein] => Hexanoyl-ACP (n-C6:0ACP) + NAD+ | cytosol | 1.3.1.9 | - | -
3OAS80: 3-oxoacyl-[acyl-carrier-protein] synthase (n-C8:0) | H+ + Hexanoyl-ACP (n-C6:0ACP) + Malonyl-[acyl-carrier protein] => 3-Oxooctanoyl-[acyl-carrier protein] + acyl carrier protein + CO2 | cytosol | 2.3.1.41 | CGSSPSV35_RS06520 and CGSSPSV35_RS06495 | -
3OAR80: 3-oxoacyl-[acyl-carrier-protein] reductase (n-C8:0) | 3-Oxooctanoyl-[acyl-carrier protein] + H+ + NADPH <=> (R)-3-Hydroxyoctanoyl-[acyl-carrier protein] + NADP+ | cytosol | 1.1.1.100 | CGSSPSV35_RS06515 | -
3HAD80: 3-hydroxyacyl-[acyl-carrier-protein] dehydratase (n-C8:0) | (R)-3-Hydroxyoctanoyl-[acyl-carrier protein] => H2O + trans-Oct-2-enoyl-[acyl-carrier protein] | cytosol | 4.2.1.59 | - | -
EAR80x: enoyl-[acyl-carrier-protein] reductase (NADH) (n-C8:0) | H+ + NADH + trans-Oct-2-enoyl-[acyl-carrier protein] => NAD+ + Octanoyl-ACP (n-C8:0ACP) | cytosol | 1.3.1.9 | - | -
3OAS100: 3-oxoacyl-[acyl-carrier-protein] synthase (n-C10:0) | H+ + Malonyl-[acyl-carrier protein] + Octanoyl-ACP (n-C8:0ACP) => 3-Oxodecanoyl-[acyl-carrier protein] + acyl carrier protein + CO2 | cytosol | 2.3.1.41 | CGSSPSV35_RS06520 and CGSSPSV35_RS06495 | -
3OAR100: 3-oxoacyl-[acyl-carrier-protein] reductase (n-C10:0) | 3-Oxodecanoyl-[acyl-carrier protein] + H+ + NADPH <=> (R)-3-Hydroxydecanoyl-[acyl-carrier protein] + NADP+ | cytosol | 1.1.1.100 | CGSSPSV35_RS06515 | -
3HAD100: 3-hydroxyacyl-[acyl-carrier-protein] dehydratase (n-C10:0) | (R)-3-Hydroxydecanoyl-[acyl-carrier protein] => H2O + trans-Dec-2-enoyl-[acyl-carrier protein] | cytosol | 4.2.1.59 | - | -
EAR100x: enoyl-[acyl-carrier-protein] reductase (NADH) (n-C10:0) | H+ + NADH + trans-Dec-2-enoyl-[acyl-carrier protein] => Decanoyl-ACP (n-C10:0ACP) + NAD+ | cytosol | 1.3.1.9 | - | -
3OAS120: 3-oxoacyl-[acyl-carrier-protein] synthase (n-C12:0) | Decanoyl-ACP (n-C10:0ACP) + H+ + Malonyl-[acyl-carrier protein] => 3-Oxododecanoyl-[acyl-carrier protein] + acyl carrier protein + CO2 | cytosol | 2.3.1.41 | CGSSPSV35_RS06495 and CGSSPSV35_RS06520 | -
3OAR120: 3-oxoacyl-[acyl-carrier-protein] reductase (n-C12:0) | 3-Oxododecanoyl-[acyl-carrier protein] + H+ + NADPH <=> (R)-3-Hydroxydodecanoyl-[acyl-carrier protein] + NADP+ | cytosol | 1.1.1.100 | CGSSPSV35_RS06515 | -
3HAD120: 3-hydroxyacyl-[acyl-carrier-protein] dehydratase (n-C12:0) | (R)-3-Hydroxydodecanoyl-[acyl-carrier protein] => H2O + trans-Dodec-2-enoyl-[acyl-carrier protein] | cytosol | 4.2.1.59 | - | -
EAR120x: enoyl-[acyl-carrier-protein] reductase (NADH) (n-C12:0) | H+ + NADH + trans-Dodec-2-enoyl-[acyl-carrier protein] => Dodecanoyl-ACP (n-C12:0ACP) + NAD+ | cytosol | 1.3.1.9 | - | -
3OAS140: 3-oxoacyl-[acyl-carrier-protein] synthase (n-C14:0) | Dodecanoyl-ACP (n-C12:0ACP) + H+ + Malonyl-[acyl-carrier protein] => 3-Oxotetradecanoyl-[acyl-carrier protein] + acyl carrier protein + CO2 | cytosol | 2.3.1.41 | CGSSPSV35_RS06495 and CGSSPSV35_RS06520 | -
3OAR140: 3-oxoacyl-[acyl-carrier-protein] reductase (n-C14:0) | 3-Oxotetradecanoyl-[acyl-carrier protein] + H+ + NADPH <=> (R)-3-Hydroxytetradecanoyl-[acyl-carrier protein] + NADP+ | cytosol | 1.1.1.100 | CGSSPSV35_RS06515 | -
3HAD140: 3-hydroxyacyl-[acyl-carrier-protein] dehydratase (n-C14:0) | (R)-3-Hydroxytetradecanoyl-[acyl-carrier protein] => H2O + trans-Tetradec-2-enoyl-[acyl-carrier protein] | cytosol | 4.2.1.59 | - | -
EAR140x: enoyl-[acyl-carrier-protein] reductase (NADH) (n-C14:0) | H+ + NADH + trans-Tetradec-2-enoyl-[acyl-carrier protein] => Myristoyl-ACP (n-C14:0ACP) + NAD+ | cytosol | 1.3.1.9 | - | -
3OAS160: 3-oxoacyl-[acyl-carrier-protein] synthase (n-C16:0) | H+ + Malonyl-[acyl-carrier protein] + Myristoyl-ACP (n-C14:0ACP) => 3-Oxohexadecanoyl-[acyl-carrier protein] + acyl carrier protein + CO2 | cytosol | 2.3.1.41 | CGSSPSV35_RS06520 and CGSSPSV35_RS06495 | -
3OAR160: 3-oxoacyl-[acyl-carrier-protein] reductase (n-C16:0) | 3-Oxohexadecanoyl-[acyl-carrier protein] + H+ + NADPH <=> R-3-hydroxypalmitoyl-[acyl-carrier protein] + NADP+ | cytosol | 1.1.1.100 | CGSSPSV35_RS06515 | -
3HAD160: 3-hydroxyacyl-[acyl-carrier-protein] dehydratase (n-C16:0) | R-3-hydroxypalmitoyl-[acyl-carrier protein] => H2O + trans-Hexadec-2-enoyl-[acyl-carrier protein] | cytosol | 4.2.1.59 | - | -
EAR160x: enoyl-[acyl-carrier-protein] reductase (NADH) (n-C16:0) | H+ + NADH + trans-Hexadec-2-enoyl-[acyl-carrier protein] => NAD+ + Palmitoyl-ACP (n-C16:0ACP) | cytosol | 1.3.1.9 | - | -
3OAS180: 3-oxoacyl-[acyl-carrier-protein] synthase (n-C18:0) | H+ + Malonyl-[acyl-carrier protein] + Palmitoyl-ACP (n-C16:0ACP) => 3-Oxooctadecanoyl-[acyl-carrier protein] + acyl carrier protein + CO2 | cytosol | 2.3.1.41 | CGSSPSV35_RS06520 and CGSSPSV35_RS06495 | -
3OAR180: 3-oxoacyl-[acyl-carrier-protein] reductase (n-C18:0) | 3-Oxooctadecanoyl-[acyl-carrier protein] + H+ + NADPH <=> (R)-3-Hydroxyoctadecanoyl-[acyl-carrier protein] + NADP+ | cytosol | 1.1.1.100 | CGSSPSV35_RS06515 | -
3HAD180: 3-hydroxyacyl-[acyl-carrier-protein] dehydratase (n-C18:0) | (R)-3-Hydroxyoctadecanoyl-[acyl-carrier protein] => H2O + trans-octadec-2-enoyl-[acyl-carrier protein] | cytosol | 4.2.1.59 | - | -
EAR180x: enoyl-[acyl-carrier-protein] reductase (NADH) (n-C18:0) | H+ + NADH + trans-octadec-2-enoyl-[acyl-carrier protein] => NAD+ + Octadecanoyl-ACP (n-C18:0ACP) | cytosol | 1.3.1.9 | - | -

Genes: CGSSPSV35_RS06515, CGSSPSV35_RS06520, CGSSPSV35_RS06495